human_fatty_acid_oxidation (matthiaskoenig/hepatonet2): Cell Envelope Biosynthesis
Organism: Homo sapiens
5 reactions and 7 genes.
The model file names no subsystems; reactions are grouped by the subsystem or pathway that their identifiers have in BiGG, VMH, KEGG or MetaCyc, so a group may be only a fragment of its pathway.

- Dodecanoyl-CoA (n-C12:0CoA) + H2O → CoA + Dodecanoate (n-C12:0) + H+ in the cytosol. Fatty-acid-CoA thioesterase (dodecanoate) (EC 3.1.2.2), encoded by ACOT6 or ACOT4 or ACOT2 or ACOT7 or BAAT or ACOT1 or LOC344967. MetaNetX MNXR99128.
- H2O + Hexadecenoyl-CoA (n-C16:1CoA) → CoA + H+ + Hexadecenoate (n-C16:1) in the cytosol. Fatty-acid-CoA thioesterase (hexadecenoate), encoded by ACOT6 or ACOT4 or ACOT2 or ACOT7 or BAAT or ACOT1 or LOC344967. MetaNetX MNXR99132.
- H2O + Tetradecanoyl-CoA (n-C14:0CoA) → CoA + H+ + Tetradecanoate (n-C14:0) in the cytosol. Fatty-acid-CoA thioesterase (tetradecanoate) (EC 3.1.2.2), encoded by ACOT6 or ACOT4 or ACOT2 or ACOT7 or BAAT or ACOT1 or LOC344967. MetaNetX MNXR99129.
- H2O + Hexanoyl-CoA (n-C6:0CoA) ⇌ CoA + H+ + Hexanoate (n-C6:0) in the cytosol. Fatty-acid-CoA thioesterase (hexanoate), no gene assigned. MetaNetX MNXR99139.
- H2O + Palmitoyl-CoA (n-C16:0CoA) → CoA + H+ + Hexadecanoate (n-C16:0) in the cytosol. Fatty-acid-CoA thioesterase (hexadecanoate) (EC 3.1.2.2, 3.1.2.22), no gene assigned. Rhea 16645, 16646; KEGG R01274; MetaNetX MNXR99131.